Glycerolipid metabolism in Companilactobacillus versmoldensis DSM 14857 = KCTC 3814
Subsystem of Lactobacillus versmoldensis DSM 14857 = KCTC 3814 (Tjmoutinho/Lactobacillus), a genome-scale metabolic model of Companilactobacillus versmoldensis DSM 14857 = KCTC 3814. It holds 3 reactions and 8 genes.
The model file names no subsystems; reactions are grouped by the subsystem or pathway that their identifiers have in BiGG, VMH, KEGG or MetaCyc, so a group may be only a fragment of its pathway.

- ATP + Glycerol <-> ADP + H+ + Glycerol-3-phosphate in the cytosol. ATP:glycerol 3-phosphotransferase (EC 2.7.1.30), encoded by 1423815_._3_._peg_._1618 or 1423815_._3_._peg_._1620.
- NAD + Glycerol <-> NADH + H+ + D-Glyceraldehyde in the cytosol. Glycerol:NAD+ oxidoreductase (EC 1.1.1.-, 1.1.1.1, 1.1.1.21), encoded by 1423815_._3_._peg_._1372 or 1423815_._3_._peg_._1681 or 1423815_._3_._peg_._1792 or 1423815_._3_._peg_._1939 or 1423815_._3_._peg_._291.
- NAD + 1,3-Propanediol <-> NADH + H+ + 3-Hydroxypropanal in the cytosol. propane-1,3-diol:NAD+ 1-oxidoreductase (EC 1.1.1.202), encoded by 1423815_._3_._peg_._2013 or 1423815_._3_._peg_._2013.

Genes: 1423815_._3_._peg_._1618, 1423815_._3_._peg_._1620, 1423815_._3_._peg_._1372, 1423815_._3_._peg_._1681, 1423815_._3_._peg_._1792, 1423815_._3_._peg_._1939, 1423815_._3_._peg_._291, 1423815_._3_._peg_._2013